One subsystem of Gut microbiome atlas model msp_0176, a genome-scale metabolic model of Prevotella sp. P4-65 & P4-76 & P5-60 & P5-119 & P5-125 & CAG:592 (metagenomic species pangenome msp_0176): 11 reactions.
The model file names no subsystems; reactions are grouped by the subsystem or pathway that their identifiers have in BiGG, VMH, KEGG or MetaCyc, so a group may be only a fragment of its pathway.

1. 5'-deoxy-5-fluorocytidine aminohydrolase, EC 3.5.4.5
   NH3 + Doxifluridine → H2O + H+ + 5'-Deoxy-5-fluorocytidine  (cytosol)

2. 5-fluorouridine:phosphate alpha-D-ribosyltransferase, EC 2.4.2.3
   Ribose 1-phosphate + 5-FU ⇌ Phosphate + H+ + 5-Fluorouridine  (cytosol)

3. ATP:5-fluorouridine 5'-phosphotransferase, EC 2.7.1.48
   ATP + 5-Fluorouridine ⇌ ADP + 5-Fluorouridine monophosphate  (cytosol)

4. 5-fluorouridine monophosphate:diphosphate, EC 2.4.2.10
   PRPP + 5-FU → PPi + 5-Fluorouridine monophosphate  (cytosol)

5. ATP:5-fluorodeoxyuridine 5'-phosphotransferase, EC 2.7.1.21
   ATP + Floxuridine → ADP + 5-Fluorodeoxyuridine monophosphate  (cytosol)

6. 6-thioinosine 5'-monophosphate:diphosphate, EC 2.4.2.8
   PRPP + Mercaptopurine ⇌ PPi + 6-Thioinosine 5'-monophosphate  (cytosol)

7. 6-thioinosine 5'-monophosphate:NAD+ oxidoreductase, EC 1.1.1.205
   H2O + NAD + 6-Thioinosine 5'-monophosphate ⇌ NADH + H+ + 6-Thioxanthine 5'-monophosphate  (cytosol)

8. 6-methylthiopurine 5'-monophosphate ribonucleotide:diphosphate, EC 2.4.2.8
   PRPP + 6-Methylmercaptopurine → PPi + 6-Methylthioinosine-5'-monophosphate  (cytosol)

9. 6-thioguanosine monophosphate:diphosphate, EC 2.4.2.8
   PRPP + Thioguanine ⇌ PPi + 6-Thioguanosine monophosphate  (cytosol)

10. 6-thioxanthine 5'-monophosphate:L-glutamine amido-ligase, EC 6.3.5.2
   PPi + AMP + L-Glutamate + H+ + 6-Thioguanosine monophosphate → H2O + ATP + L-Glutamine + 6-Thioxanthine 5'-monophosphate  (cytosol)

11. SN38 glucuronide glucuronosohydrolase, EC 3.2.1.31
   H2O + SN-38G → Glucuronate + SN-38  (cytosol)

Subsystem: Drug metabolism - other enzymes